Biosynthesis of amino acids - Corynebacterium pelargi
KEGG pathway cpeg01230
Organism: Corynebacterium pelargi (Prokaryotes > Bacteria > Actinomycetota > Corynebacterium)
The steps and any description are KEGG's general ones. This genome's genes are matched to them by orthology.
Class: Pathway map

Valine/isoleucine biosynthesis, pyruvate => valine / 2-oxobutanoate => isoleucine (module M00019, complete in this genome):
(1) Pyruvate => (S)-2-Acetolactate. (S)-2-Acetolactate + CO2 <=> 2 Pyruvate (R00226, EC 2.2.1.6). Catalysed by acetolactate synthase I/II/III large subunit: ilvB (CPELA_06355); acetolactate synthase I/III small subunit: ilvH (CPELA_06350).
(2) (S)-2-Acetolactate <=> 3-Hydroxy-3-methyl-2-oxobutanoic acid (R05071, EC 1.1.1.86). Catalysed by ketol-acid reductoisomerase: ilvC (CPELA_06345).
(3) 3-Hydroxy-3-methyl-2-oxobutanoic acid => (R)-2,3-Dihydroxy-3-methylbutanoate. (R)-2,3-Dihydroxy-3-methylbutanoate + NADP+ <=> 3-Hydroxy-3-methyl-2-oxobutanoic acid + NADPH + H+ (R04440, EC 1.1.1.86). Catalysed by ketol-acid reductoisomerase: ilvC.
* Alternative to steps 2-3: (S)-2-Acetolactate => (R)-2,3-Dihydroxy-3-methylbutanoate. (R)-2,3-Dihydroxy-3-methylbutanoate + NADP+ <=> (S)-2-Acetolactate + NADPH + H+ (R04439, EC 1.1.1.86). Catalysed by ketol-acid reductoisomerase: ilvC.
(4) (R)-2,3-Dihydroxy-3-methylbutanoate => 3-Methyl-2-oxobutanoic acid. (R)-2,3-Dihydroxy-3-methylbutanoate <=> 3-Methyl-2-oxobutanoic acid + H2O (R04441, EC 4.2.1.9). Catalysed by dihydroxy-acid dehydratase: ilvD (CPELA_06370).
(5) 3-Methyl-2-oxobutanoic acid <=> L-Valine. L-Valine + 2-Oxoglutarate <=> 3-Methyl-2-oxobutanoic acid + L-Glutamate (R01214, EC 2.6.1.42). Catalysed by branched-chain amino acid aminotransferase: ilvE (CPELA_03605).
(6) New starting compound: 2-Oxobutanoate => (S)-2-Aceto-2-hydroxybutanoate. Pyruvate + 2-Oxobutanoate <=> (S)-2-Aceto-2-hydroxybutanoate + CO2 (R08648, EC 2.2.1.6). Catalysed by acetolactate synthase I/II/III large subunit: ilvB; acetolactate synthase I/III small subunit: ilvH.
(7) (S)-2-Aceto-2-hydroxybutanoate <=> (R)-3-Hydroxy-3-methyl-2-oxopentanoate (R05069, EC 1.1.1.86). Catalysed by ketol-acid reductoisomerase: ilvC.
(8) (R)-3-Hydroxy-3-methyl-2-oxopentanoate => (R)-2,3-Dihydroxy-3-methylpentanoate. (R)-2,3-Dihydroxy-3-methylpentanoate + NADP+ <=> (R)-3-Hydroxy-3-methyl-2-oxopentanoate + NADPH + H+ (R05068, EC 1.1.1.86). Catalysed by ketol-acid reductoisomerase: ilvC.
(9) (R)-2,3-Dihydroxy-3-methylpentanoate => (S)-3-Methyl-2-oxopentanoic acid. (R)-2,3-Dihydroxy-3-methylpentanoate <=> (S)-3-Methyl-2-oxopentanoic acid + H2O (R05070, EC 4.2.1.9). Catalysed by dihydroxy-acid dehydratase: ilvD.
(10) (S)-3-Methyl-2-oxopentanoic acid <=> L-Isoleucine. L-Isoleucine + 2-Oxoglutarate <=> (S)-3-Methyl-2-oxopentanoic acid + L-Glutamate (R02199, EC 2.6.1.42). Catalysed by branched-chain amino acid aminotransferase: ilvE.

Lysine biosynthesis, succinyl-DAP pathway, aspartate => lysine (module M00016, complete in this genome):
(1) L-Aspartate => 4-Phospho-L-aspartate. ATP + L-Aspartate <=> ADP + 4-Phospho-L-aspartate (R00480, EC 2.7.2.4). Catalysed by aspartate kinase: lysC (CPELA_10405).
(2) 4-Phospho-L-aspartate => L-Aspartate 4-semialdehyde. L-Aspartate 4-semialdehyde + Orthophosphate + NADP+ <=> 4-Phospho-L-aspartate + NADPH + H+ (R02291, EC 1.2.1.11). Catalysed by aspartate-semialdehyde dehydrogenase: asd (CPELA_10400).
(3) L-Aspartate 4-semialdehyde => (2S,4S)-4-Hydroxy-2,3,4,5-tetrahydrodipicolinate. L-Aspartate 4-semialdehyde + Pyruvate <=> (2S,4S)-4-Hydroxy-2,3,4,5-tetrahydrodipicolinate + H2O (R10147, EC 4.3.3.7). Catalysed by 4-hydroxy-tetrahydrodipicolinate synthase: dapA1 (CPELA_04555), dapA2 (CPELA_09245).
(4) (2S,4S)-4-Hydroxy-2,3,4,5-tetrahydrodipicolinate => 2,3,4,5-Tetrahydrodipicolinate. 2,3,4,5-Tetrahydrodipicolinate + NAD+ + H2O <=> (2S,4S)-4-Hydroxy-2,3,4,5-tetrahydrodipicolinate + NADH + H+ (R04198, EC 1.17.1.8). Catalysed by 4-hydroxy-tetrahydrodipicolinate reductase: dapB (CPELA_04545). Alternatively: 2,3,4,5-Tetrahydrodipicolinate + NADP+ + H2O <=> (2S,4S)-4-Hydroxy-2,3,4,5-tetrahydrodipicolinate + NADPH + H+ (R04199, EC 1.17.1.8). Catalysed by 4-hydroxy-tetrahydrodipicolinate reductase: dapB.
(5) 2,3,4,5-Tetrahydrodipicolinate => N-Succinyl-2-L-amino-6-oxoheptanedioate. Succinyl-CoA + 2,3,4,5-Tetrahydrodipicolinate + H2O <=> CoA + N-Succinyl-2-L-amino-6-oxoheptanedioate (R04365, EC 2.3.1.117). Catalysed by 2,3,4,5-tetrahydropyridine-2,6-dicarboxylate N-succinyltransferase: dapD1 (CPELA_06995), dapD2 (CPELA_07005).
(6) N-Succinyl-2-L-amino-6-oxoheptanedioate => N-Succinyl-LL-2,6-diaminoheptanedioate. N-Succinyl-LL-2,6-diaminoheptanedioate + 2-Oxoglutarate <=> N-Succinyl-2-L-amino-6-oxoheptanedioate + L-Glutamate (R04475, EC 2.6.1.17). Catalysed by acetylornithine/N-succinyldiaminopimelate aminotransferase: argD (CPELA_06030); N-succinyldiaminopimelate aminotransferase: dapC (CPELA_07915).
(7) N-Succinyl-LL-2,6-diaminoheptanedioate => LL-2,6-Diaminoheptanedioate. N-Succinyl-LL-2,6-diaminoheptanedioate + H2O <=> Succinate + LL-2,6-Diaminoheptanedioate (R02734, EC 3.5.1.18). Catalysed by succinyl-diaminopimelate desuccinylase: dapE3 (CPELA_06990).
(8) LL-2,6-Diaminoheptanedioate <=> meso-2,6-Diaminoheptanedioate (R02735, EC 5.1.1.7). Catalysed by diaminopimelate epimerase: dapF (CPELA_04645).
(9) meso-2,6-Diaminoheptanedioate => L-Lysine. meso-2,6-Diaminoheptanedioate <=> L-Lysine + CO2 (R00451, EC 4.1.1.20). Catalysed by diaminopimelate decarboxylase: lysA1 (CPELA_03230), lysA2 (CPELA_06720).

Methionine biosynthesis, aspartate => homoserine => methionine (module M00017, complete in this genome):
(1) L-Aspartate => 4-Phospho-L-aspartate. Reaction R00480 (lysC), as in step 1 of module M00016.
(2) 4-Phospho-L-aspartate => L-Aspartate 4-semialdehyde. Reaction R02291 (asd), as in step 2 of module M00016.
(3) L-Aspartate 4-semialdehyde => L-Homoserine. L-Homoserine + NAD+ <=> L-Aspartate 4-semialdehyde + NADH + H+ (R01773, EC 1.1.1.3). Catalysed by homoserine dehydrogenase: hom (CPELA_06715). Alternatively: L-Homoserine + NADP+ <=> L-Aspartate 4-semialdehyde + NADPH + H+ (R01775, EC 1.1.1.3). Catalysed by homoserine dehydrogenase: hom.
(4) L-Homoserine => O-Succinyl-L-homoserine. Succinyl-CoA + L-Homoserine <=> CoA + O-Succinyl-L-homoserine (R01777, EC 2.3.1.46). Catalysed by homoserine O-acetyltransferase/O-succinyltransferase: metX (CPELA_08725).
(5) O-Succinyl-L-homoserine => L-Cystathionine. O-Succinyl-L-homoserine + L-Cysteine <=> L-Cystathionine + Succinate (R03260, EC 2.5.1.48). Catalysed by cystathionine gamma-synthase: metB (CPELA_02665).
(6) From the product of step 3: L-Homoserine => O-Phospho-L-homoserine. ATP + L-Homoserine <=> ADP + O-Phospho-L-homoserine (R01771, EC 2.7.1.39). Catalysed by homoserine kinase: thrB (CPELA_06710).
(7) O-Phospho-L-homoserine => L-Cystathionine. Reaction R13363. No gene is listed for this step.
(8) L-Cystathionine => L-Homocysteine. L-Cystathionine + H2O <=> L-Homocysteine + Ammonia + Pyruvate (R01286, EC 4.4.1.13). Catalysed by cysteine-S-conjugate beta-lyase: patB (CPELA_03000).
(9) L-Homocysteine => L-Methionine. 5-Methyltetrahydrofolate + L-Homocysteine <=> Tetrahydrofolate + L-Methionine (R00946, EC 2.1.1.13). Catalysed by 5-methyltetrahydrofolate--homocysteine methyltransferase: metH (CPELA_05520).

Histidine biosynthesis, PRPP => histidine (module M00026, complete in this genome):
(1) 5-Phospho-alpha-D-ribose 1-diphosphate => 1-(5-Phospho-D-ribosyl)-ATP. 1-(5-Phospho-D-ribosyl)-ATP + Diphosphate <=> ATP + 5-Phospho-alpha-D-ribose 1-diphosphate (R01071, EC 2.4.2.17). Catalysed by ATP phosphoribosyltransferase: hisG (CPELA_05535).
(2) 1-(5-Phospho-D-ribosyl)-ATP => Phosphoribosyl-AMP. 1-(5-Phospho-D-ribosyl)-ATP + H2O <=> Phosphoribosyl-AMP + Diphosphate (R04035, EC 3.6.1.31). Catalysed by phosphoribosyl-ATP pyrophosphohydrolase: hisE (CPELA_05530).
(3) Phosphoribosyl-AMP => 5-(5-Phospho-D-ribosylaminoformimino)-1-(5-phosphoribosyl)-imidazole-4-carboxamide. Phosphoribosyl-AMP + H2O <=> 5-(5-Phospho-D-ribosylaminoformimino)-1-(5-phosphoribosyl)-imidazole-4-carboxamide (R04037, EC 3.5.4.19). Catalysed by phosphoribosyl-AMP cyclohydrolase: CPELA_04015.
(4) 5-(5-Phospho-D-ribosylaminoformimino)-1-(5-phosphoribosyl)-imidazole-4-carboxamide <=> N-(5'-Phospho-D-1'-ribulosylformimino)-5-amino-1-(5''-phospho-D-ribosyl)-4-imidazolecarboxamide (R04640, EC 5.3.1.16). Catalysed by phosphoribosyl isomerase A: hisA (CPELA_04000).
(5) N-(5'-Phospho-D-1'-ribulosylformimino)-5-amino-1-(5''-phospho-D-ribosyl)-4-imidazolecarboxamide => D-erythro-1-(Imidazol-4-yl)glycerol 3-phosphate. N-(5'-Phospho-D-1'-ribulosylformimino)-5-amino-1-(5''-phospho-D-ribosyl)-4-imidazolecarboxamide + L-Glutamine <=> D-erythro-1-(Imidazol-4-yl)glycerol 3-phosphate + 1-(5'-Phosphoribosyl)-5-amino-4-imidazolecarboxamide + L-Glutamate (R04558, EC 4.3.2.10). Catalysed by imidazole glycerol-phosphate synthase subunit HisF: hisF (CPELA_04010); imidazole glycerol-phosphate synthase subunit HisH: hisH (CPELA_03995).
(6) D-erythro-1-(Imidazol-4-yl)glycerol 3-phosphate => 3-(Imidazol-4-yl)-2-oxopropyl phosphate. D-erythro-1-(Imidazol-4-yl)glycerol 3-phosphate <=> 3-(Imidazol-4-yl)-2-oxopropyl phosphate + H2O (R03457, EC 4.2.1.19). Catalysed by imidazoleglycerol-phosphate dehydratase: hisB (CPELA_03980).
(7) 3-(Imidazol-4-yl)-2-oxopropyl phosphate => L-Histidinol phosphate. L-Histidinol phosphate + 2-Oxoglutarate <=> 3-(Imidazol-4-yl)-2-oxopropyl phosphate + L-Glutamate (R03243, EC 2.6.1.9). Catalysed by histidinol-phosphate aminotransferase: cobD (CPELA_03305), hisC (CPELA_03975), pat (CPELA_10620).
(8) L-Histidinol phosphate => L-Histidinol. L-Histidinol phosphate + H2O <=> L-Histidinol + Orthophosphate (R03013, EC 3.1.3.15). Catalysed by histidinol-phosphatase: hisN (CPELA_08125).
(9) L-Histidinol => L-Histidinal. L-Histidinol + NAD+ <=> L-Histidinal + NADH + H+ (R03012, EC 1.1.1.23). Catalysed by histidinol dehydrogenase: hisD (CPELA_03970).
(10) L-Histidinal => L-Histidine. L-Histidinal + H2O + NAD+ <=> L-Histidine + NADH + H+ (R01163, EC 1.1.1.23). Catalysed by histidinol dehydrogenase: hisD.

Shikimate pathway, phosphoenolpyruvate + erythrose-4P => chorismate (module M00022, complete in this genome):
(1) Phosphoenolpyruvate + D-Erythrose 4-phosphate => 2-Dehydro-3-deoxy-D-arabino-heptonate 7-phosphate. Phosphoenolpyruvate + D-Erythrose 4-phosphate + H2O <=> 2-Dehydro-3-deoxy-D-arabino-heptonate 7-phosphate + Orthophosphate (R01826, EC 2.5.1.54). Catalysed by 3-deoxy-7-phosphoheptulonate synthase: aroG (CPELA_03715).
(2) 2-Dehydro-3-deoxy-D-arabino-heptonate 7-phosphate => 3-Dehydroquinate. 2-Dehydro-3-deoxy-D-arabino-heptonate 7-phosphate <=> 3-Dehydroquinate + Orthophosphate (R03083, EC 4.2.3.4). Catalysed by 3-dehydroquinate synthase: aroB (CPELA_05095).
(3) 3-Dehydroquinate => 3-Dehydroshikimate. 3-Dehydroquinate <=> 3-Dehydroshikimate + H2O (R03084, EC 4.2.1.10). Catalysed by 3-dehydroquinate dehydratase II: aroQ (CPELA_05100).
(4) 3-Dehydroshikimate => Shikimate. Shikimate + NADP+ <=> 3-Dehydroshikimate + NADPH + H+ (R02413, EC 1.1.1.25). Catalysed by shikimate dehydrogenase: CPELA_06875.
(5) Shikimate => Shikimate 3-phosphate. ATP + Shikimate <=> ADP + Shikimate 3-phosphate (R02412, EC 2.7.1.71). Catalysed by shikimate kinase: aroK (CPELA_05090).
(6) Shikimate 3-phosphate => 5-O-(1-Carboxyvinyl)-3-phosphoshikimate. Phosphoenolpyruvate + Shikimate 3-phosphate <=> Orthophosphate + 5-O-(1-Carboxyvinyl)-3-phosphoshikimate (R03460, EC 2.5.1.19). Catalysed by 3-phosphoshikimate 1-carboxyvinyltransferase: aroA (CPELA_08305).
(7) 5-O-(1-Carboxyvinyl)-3-phosphoshikimate => Chorismate. 5-O-(1-Carboxyvinyl)-3-phosphoshikimate <=> Chorismate + Orthophosphate (R01714, EC 4.2.3.5). Catalysed by chorismate synthase: aroC (CPELA_05085).

Tryptophan biosynthesis, chorismate => tryptophan (module M00023, complete in this genome):
(1) Chorismate => Anthranilate. Chorismate + Ammonia <=> Anthranilate + Pyruvate + H2O (R00985, EC 4.1.3.27). Catalysed by anthranilate synthase component I: trpE (CPELA_10980); anthranilate synthase component II: trpG (CPELA_10985). Alternatively: Chorismate + L-Glutamine <=> Anthranilate + Pyruvate + L-Glutamate (R00986, EC 4.1.3.27). Catalysed by anthranilate synthase component I: trpE; anthranilate synthase component II: trpG.
(2) Anthranilate => N-(5-Phospho-D-ribosyl)anthranilate. N-(5-Phospho-D-ribosyl)anthranilate + Diphosphate <=> Anthranilate + 5-Phospho-alpha-D-ribose 1-diphosphate (R01073, EC 2.4.2.18). Catalysed by anthranilate phosphoribosyltransferase: trpGD (CPELA_10990).
(3) N-(5-Phospho-D-ribosyl)anthranilate <=> 1-(2-Carboxyphenylamino)-1-deoxy-D-ribulose 5-phosphate (R03509, EC 5.3.1.24). Catalysed by indole-3-glycerol phosphate synthase / phosphoribosylanthranilate isomerase: trpC2 (CPELA_10995); phosphoribosyl isomerase A: hisA.
(4) 1-(2-Carboxyphenylamino)-1-deoxy-D-ribulose 5-phosphate => Indoleglycerol phosphate. 1-(2-Carboxyphenylamino)-1-deoxy-D-ribulose 5-phosphate <=> Indoleglycerol phosphate + CO2 + H2O (R03508, EC 4.1.1.48). Catalysed by indole-3-glycerol phosphate synthase: trpC1 (CPELA_04025); indole-3-glycerol phosphate synthase / phosphoribosylanthranilate isomerase: trpC2.
(5) Indoleglycerol phosphate => L-Tryptophan. L-Serine + Indoleglycerol phosphate <=> L-Tryptophan + D-Glyceraldehyde 3-phosphate + H2O (R02722, EC 4.2.1.20). Catalysed by tryptophan synthase alpha chain: trpA (CPELA_11005); tryptophan synthase beta chain: trpB (CPELA_11000).

Glycolysis, core module involving three-carbon compounds (module M00002, complete in this genome):
(1) Glycerone phosphate <=> D-Glyceraldehyde 3-phosphate. D-Glyceraldehyde 3-phosphate <=> Glycerone phosphate (R01015, EC 5.3.1.1). Catalysed by triosephosphate isomerase (TIM): tpiA (CPELA_05270).
(2) D-Glyceraldehyde 3-phosphate <=> 3-Phospho-D-glyceroyl phosphate. D-Glyceraldehyde 3-phosphate + Orthophosphate + NAD+ <=> 3-Phospho-D-glyceroyl phosphate + NADH + H+ (R01061, EC 1.2.1.12). Catalysed by glyceraldehyde 3-phosphate dehydrogenase (phosphorylating): gap1 (CPELA_05260), gap2 (CPELA_07405).
(3) 3-Phospho-D-glyceroyl phosphate <=> 3-Phospho-D-glycerate. ATP + 3-Phospho-D-glycerate <=> ADP + 3-Phospho-D-glyceroyl phosphate (R01512, EC 2.7.2.3). Catalysed by phosphoglycerate kinase: pgk (CPELA_05265).
(4) 3-Phospho-D-glycerate <=> 2-Phospho-D-glycerate. 2-Phospho-D-glycerate <=> 3-Phospho-D-glycerate (R01518, EC 5.4.2.11). Catalysed by 2,3-bisphosphoglycerate-dependent phosphoglycerate mutase: gpmA (CPELA_09975).
(5) 2-Phospho-D-glycerate <=> Phosphoenolpyruvate. 2-Phospho-D-glycerate <=> Phosphoenolpyruvate + H2O (R00658, EC 4.2.1.11). Catalysed by enolase 1/2/3: eno (CPELA_07305).
(6) Phosphoenolpyruvate => Pyruvate. ATP + Pyruvate <=> ADP + Phosphoenolpyruvate (R00200, EC 2.7.1.40). Catalysed by pyruvate kinase: pyk (CPELA_04035).

Ornithine biosynthesis, glutamate => ornithine (module M00028, complete in this genome):
(1) L-Glutamate => N-Acetyl-L-glutamate. Acetyl-CoA + L-Glutamate <=> CoA + N-Acetyl-L-glutamate (R00259, EC 2.3.1.1). Catalysed by glutamate N-acetyltransferase / amino-acid N-acetyltransferase: argJ (CPELA_06040); N-acetylglutamate synthase: CPELA_01520.
(2) N-Acetyl-L-glutamate => N-Acetyl-L-glutamate 5-phosphate. ATP + N-Acetyl-L-glutamate <=> ADP + N-Acetyl-L-glutamate 5-phosphate (R02649, EC 2.7.2.8). Catalysed by acetylglutamate kinase: argB (CPELA_06035).
(3) N-Acetyl-L-glutamate 5-phosphate => N-Acetyl-L-glutamate 5-semialdehyde. N-Acetyl-L-glutamate 5-semialdehyde + Orthophosphate + NADP+ <=> N-Acetyl-L-glutamate 5-phosphate + NADPH + H+ (R03443, EC 1.2.1.38). Catalysed by N-acetyl-gamma-glutamyl-phosphate reductase: argC (CPELA_06045).
(4) N-Acetyl-L-glutamate 5-semialdehyde => N-Acetylornithine. N-Acetylornithine + 2-Oxoglutarate <=> N-Acetyl-L-glutamate 5-semialdehyde + L-Glutamate (R02283, EC 2.6.1.11). Catalysed by acetylornithine/N-succinyldiaminopimelate aminotransferase: argD.
(5) N-Acetylornithine => L-Ornithine. N-Acetylornithine + L-Glutamate <=> L-Ornithine + N-Acetyl-L-glutamate (R02282, EC 2.3.1.35). Catalysed by glutamate N-acetyltransferase / amino-acid N-acetyltransferase: argJ.

Pentose phosphate pathway, non-oxidative phase, fructose-6P => ribose-5P (module M00007, complete in this genome):
(1) D-Fructose 6-phosphate + D-Glyceraldehyde 3-phosphate <=> D-Erythrose 4-phosphate + D-Xylulose 5-phosphate (R01067, EC 2.2.1.1). Catalysed by transketolase: tkt (CPELA_05300).
(2) D-Erythrose 4-phosphate + D-Fructose 6-phosphate <=> Sedoheptulose 7-phosphate + D-Glyceraldehyde 3-phosphate. Sedoheptulose 7-phosphate + D-Glyceraldehyde 3-phosphate <=> D-Erythrose 4-phosphate + D-Fructose 6-phosphate (R08575, EC 2.2.1.2). Catalysed by transaldolase: tal (CPELA_05295).
(3) Sedoheptulose 7-phosphate + D-Glyceraldehyde 3-phosphate <=> D-Ribose 5-phosphate + D-Xylulose 5-phosphate (R01641, EC 2.2.1.1). Catalysed by transketolase: tkt.
(4) D-Xylulose 5-phosphate <=> D-Ribulose 5-phosphate. D-Ribulose 5-phosphate <=> D-Xylulose 5-phosphate (R01529, EC 5.1.3.1). Catalysed by ribulose-phosphate 3-epimerase: rpe (CPELA_05205).
(5) D-Ribulose 5-phosphate <=> D-Ribose 5-phosphate. D-Ribose 5-phosphate <=> D-Ribulose 5-phosphate (R01056, EC 5.3.1.6). Catalysed by ribose 5-phosphate isomerase B: rpiB (CPELA_02680).

Serine biosynthesis, glycerate-3P => serine (module M00020, complete in this genome):
(1) 3-Phospho-D-glycerate <=> 3-Phosphonooxypyruvate. 3-Phospho-D-glycerate + NAD+ <=> 3-Phosphonooxypyruvate + NADH + H+ (R01513, EC 1.1.1.95). Catalysed by D-3-phosphoglycerate dehydrogenase / 2-oxoglutarate reductase: serA (CPELA_06325).
(2) 3-Phosphonooxypyruvate <=> O-Phospho-L-serine. O-Phospho-L-serine + 2-Oxoglutarate <=> 3-Phosphonooxypyruvate + L-Glutamate (R04173, EC 2.6.1.52). Catalysed by phosphoserine aminotransferase: serC (CPELA_07845).
(3) O-Phospho-L-serine => L-Serine. O-Phospho-L-serine + H2O <=> L-Serine + Orthophosphate (R00582, EC 3.1.3.3). Catalysed by phosphoserine phosphatase: serB1 (CPELA_02460).

Citrate cycle, first carbon oxidation, oxaloacetate => 2-oxoglutarate (module M00010, complete in this genome):
(1) Oxaloacetate + Acetyl-CoA => Citrate. Citrate + CoA <=> Acetyl-CoA + H2O + Oxaloacetate (R00351, EC 2.3.3.1). Catalysed by citrate synthase: gltA2 (CPELA_07840).
(2) Citrate => Isocitrate. Citrate <=> cis-Aconitate + H2O (R01325, EC 4.2.1.3). Catalysed by aconitate hydratase A / 2-methylisocitrate dehydratase: acn (CPELA_05410). Then: Isocitrate <=> cis-Aconitate + H2O (R01900, EC 4.2.1.3). Catalysed by aconitate hydratase A / 2-methylisocitrate dehydratase: acn. Alternatively: Citrate <=> Isocitrate (R01324, EC 4.2.1.3). Catalysed by aconitate hydratase A / 2-methylisocitrate dehydratase: acn.
(3) Isocitrate => 2-Oxoglutarate. Isocitrate + NADP+ <=> Oxalosuccinate + NADPH + H+ (R01899, EC 1.1.1.42). Catalysed by isocitrate dehydrogenase: icd (CPELA_08705). Then: Oxalosuccinate <=> 2-Oxoglutarate + CO2 (R00268, EC 1.1.1.42). Catalysed by isocitrate dehydrogenase: icd. Alternatively: Isocitrate + NADP+ <=> 2-Oxoglutarate + CO2 + NADPH + H+ (R00267, EC 1.1.1.42). Catalysed by isocitrate dehydrogenase: icd.

Proline biosynthesis, glutamate => proline (module M00015, complete in this genome):
(1) L-Glutamate => L-Glutamyl 5-phosphate. ATP + L-Glutamate <=> ADP + L-Glutamyl 5-phosphate (R00239, EC 2.7.2.11). Catalysed by glutamate 5-kinase: proB (CPELA_02825).
(2) L-Glutamyl 5-phosphate => L-Glutamate 5-semialdehyde. L-Glutamate 5-semialdehyde + Orthophosphate + NADP+ <=> L-Glutamyl 5-phosphate + NADPH + H+ (R03313, EC 1.2.1.41). Catalysed by glutamate-5-semialdehyde dehydrogenase: proA (CPELA_02835).
(3) L-Glutamate 5-semialdehyde => (S)-1-Pyrroline-5-carboxylate. L-Glutamate 5-semialdehyde <=> (S)-1-Pyrroline-5-carboxylate + H2O (R03314). Non-enzymatic.
(4) (S)-1-Pyrroline-5-carboxylate => L-Proline. L-Proline + NADP+ <=> (S)-1-Pyrroline-5-carboxylate + NADPH + H+ (R01251, EC 1.5.1.2). Catalysed by pyrroline-5-carboxylate reductase: proC (CPELA_09935).

Arginine biosynthesis, ornithine => arginine (module M00844, complete in this genome):
(1) Carbamoyl phosphate + L-Ornithine => L-Citrulline. Carbamoyl phosphate + L-Ornithine <=> Orthophosphate + L-Citrulline (R01398, EC 2.1.3.3). Catalysed by ornithine carbamoyltransferase: argF (CPELA_06025).
(2) L-Citrulline + L-Aspartate => N-(L-Arginino)succinate. ATP + L-Citrulline + L-Aspartate <=> AMP + Diphosphate + N-(L-Arginino)succinate (R01954, EC 6.3.4.5). Catalysed by argininosuccinate synthase: argG (CPELA_06015).
(3) N-(L-Arginino)succinate => L-Arginine + Fumarate. N-(L-Arginino)succinate <=> Fumarate + L-Arginine (R01086, EC 4.3.2.1). Catalysed by argininosuccinate lyase: argH (CPELA_06010).

Cysteine biosynthesis, serine => cysteine (module M00021, complete in this genome):
(1) L-Serine => O-Acetyl-L-serine. L-Serine + Acetyl-CoA <=> O-Acetyl-L-serine + CoA (R00586, EC 2.3.1.30). Catalysed by serine O-acetyltransferase: cysE (CPELA_02270).
(2) O-Acetyl-L-serine + Hydrogen sulfide => L-Cysteine. O-Acetyl-L-serine + Hydrogen sulfide <=> L-Cysteine + Acetate (R00897, EC 2.5.1.47). Catalysed by cysteine synthase: cysK (CPELA_02275).

Phenylalanine biosynthesis, chorismate => phenylpyruvate => phenylalanine (module M00024, partly present):
(1) Chorismate <=> Prephenate (R01715, EC 5.4.99.5). Catalysed by chorismate mutase: CPELA_07685.
(2) Prephenate => Phenylpyruvate. Prephenate <=> Phenylpyruvate + H2O + CO2 (R01373, EC 4.2.1.51). Catalysed by prephenate dehydratase: pheA (CPELA_00845).
(3) Phenylpyruvate => L-Phenylalanine. L-Phenylalanine + 2-Oxoglutarate <=> Phenylpyruvate + L-Glutamate (R00694, EC 2.6.1.9). Catalysed by histidinol-phosphate aminotransferase: cobD, hisC, pat.

Tyrosine biosynthesis, chorismate => HPP => tyrosine (module M00025, partly present):
(1) Chorismate => Prephenate. Reaction R01715 (CPELA_07685), as in step 1 of module M00024.
(2) Prephenate => 3-(4-Hydroxyphenyl)pyruvate. Prephenate + NAD+ <=> 3-(4-Hydroxyphenyl)pyruvate + CO2 + NADH + H+ (R01728, EC 1.3.1.12). Catalysed by prephenate dehydrogenase: CPELA_10570.
(3) 3-(4-Hydroxyphenyl)pyruvate => L-Tyrosine. L-Tyrosine + 2-Oxoglutarate <=> 3-(4-Hydroxyphenyl)pyruvate + L-Glutamate (R00734, EC 2.6.1.9). Catalysed by histidinol-phosphate aminotransferase: cobD, hisC, pat.

Isoleucine biosynthesis, pyruvate => 2-oxobutanoate (module M00535, partly present):
(1) Pyruvate => (R)-2-Methylmalate. Reaction R07399. No gene is listed for this step.
(2) (R)-2-Methylmalate => 2-Methylmaleate. (R)-2-Methylmalate <=> 2-Methylmaleate + H2O (R03896, EC 4.2.1.35). Catalysed by 3-isopropylmalate/(R)-2-methylmalate dehydratase large subunit: leuC (CPELA_06250); 3-isopropylmalate/(R)-2-methylmalate dehydratase small subunit: leuD (CPELA_06245).
(3) 2-Methylmaleate => D-erythro-3-Methylmalate. 2-Methylmaleate + H2O <=> D-erythro-3-Methylmalate (R03898, EC 4.2.1.35). Catalysed by 3-isopropylmalate/(R)-2-methylmalate dehydratase large subunit: leuC; 3-isopropylmalate/(R)-2-methylmalate dehydratase small subunit: leuD.
(4) D-erythro-3-Methylmalate => 2-Oxobutanoate. 2-Oxobutanoate + CO2 + NADH + H+ <=> D-erythro-3-Methylmalate + NAD+ (R00994, EC 1.1.1.85). Catalysed by 3-isopropylmalate dehydrogenase: leuB (CPELA_06310).

Formaldehyde assimilation, ribulose monophosphate pathway (module M00345, partly present):
(1) D-Ribulose 5-phosphate + Formaldehyde <=> D-arabino-Hex-3-ulose 6-phosphate. Reaction R05338. No gene is listed for this step.
(2) D-arabino-Hex-3-ulose 6-phosphate <=> D-Fructose 6-phosphate. Reaction R05339. No gene is listed for this step.
(3) D-Fructose 6-phosphate <=> D-Fructose 1,6-bisphosphate. ATP + D-Fructose 6-phosphate <=> ADP + D-Fructose 1,6-bisphosphate (R00756, EC 2.7.1.11). Catalysed by ATP-dependent phosphofructokinase / diphosphate-dependent phosphofructokinase: pfkA (CPELA_06410).
(4) D-Fructose 1,6-bisphosphate <=> D-Glyceraldehyde 3-phosphate. D-Fructose 1,6-bisphosphate <=> Glycerone phosphate + D-Glyceraldehyde 3-phosphate (R01068, EC 4.1.2.13). Catalysed by fructose-bisphosphate aldolase, class II: fba (CPELA_01360).

Further reactions:
* L-Threonine => 2-Oxobutanoate. L-Threonine <=> 2-Oxobutanoate + Ammonia (R00996, EC 4.3.1.19). Catalysed by threonine dehydratase: ilvA (CPELA_03900).
* L-Methionine => S-Adenosyl-L-methionine. Orthophosphate + Diphosphate + S-Adenosyl-L-methionine <=> ATP + L-Methionine + H2O (R00177, EC 2.5.1.6). Catalysed by S-adenosylmethionine synthetase: metK (CPELA_05180).
* S-Adenosyl-L-homocysteine => S-Ribosyl-L-homocysteine. S-Adenosyl-L-homocysteine + H2O <=> S-Ribosyl-L-homocysteine + Adenine (R00194, EC 3.2.2.9). Catalysed by adenosylhomocysteine nucleosidase: mtnN (CPELA_01230).
* O-Phospho-L-homoserine => L-Threonine. O-Phospho-L-homoserine + H2O <=> L-Threonine + Orthophosphate (R01466, EC 4.2.3.1). Catalysed by threonine synthase: thrC (CPELA_03370).
* L-Arogenate => L-Phenylalanine. L-Arogenate <=> L-Phenylalanine + H2O + CO2 (R00691, EC 4.2.1.51). Catalysed by prephenate dehydratase: pheA.
* D-Ribose 5-phosphate => 5-Phospho-alpha-D-ribose 1-diphosphate. ATP + D-Ribose 5-phosphate <=> AMP + 5-Phospho-alpha-D-ribose 1-diphosphate (R01049, EC 2.7.6.1). Catalysed by ribose-phosphate pyrophosphokinase: prs (CPELA_07355).
* Pyruvate => Oxaloacetate. ATP + Pyruvate + HCO3- <=> ADP + Orthophosphate + Oxaloacetate (R00344, EC 6.4.1.1). Catalysed by pyruvate carboxylase: cfiB (CPELA_08560).
* 3-Methyl-2-oxobutanoic acid => alpha-Isopropylmalate. alpha-Isopropylmalate + CoA <=> Acetyl-CoA + 3-Methyl-2-oxobutanoic acid + H2O (R01213, EC 2.3.3.13). Catalysed by 2-isopropylmalate synthase: leuA (CPELA_10420).
* alpha-Isopropylmalate => (2R,3S)-3-Isopropylmalate. (2R,3S)-3-Isopropylmalate <=> alpha-Isopropylmalate (R10170, EC 4.2.1.33). Catalysed by 3-isopropylmalate/(R)-2-methylmalate dehydratase large subunit: leuC; 3-isopropylmalate/(R)-2-methylmalate dehydratase small subunit: leuD.
* (2R,3S)-3-Isopropylmalate => 4-Methyl-2-oxopentanoate. (2R,3S)-3-Isopropylmalate + NAD+ <=> 4-Methyl-2-oxopentanoate + CO2 + NADH + H+ (R10052, EC 1.1.1.85). Catalysed by 3-isopropylmalate dehydrogenase: leuB.
* L-Aspartate => L-Asparagine. ATP + L-Aspartate + L-Glutamine + H2O <=> AMP + Diphosphate + L-Asparagine + L-Glutamate (R00578, EC 6.3.5.4). Catalysed by asparagine synthase (glutamine-hydrolysing): asnB (CPELA_03635).
* L-Glutamate => L-Glutamine. ATP + L-Glutamate + Ammonia <=> ADP + Orthophosphate + L-Glutamine (R00253, EC 6.3.1.2). Catalysed by glutamine synthetase: glnA1 (CPELA_03350), glnA2 (CPELA_03555).
* L-Glutamine => L-Glutamate. 2 L-Glutamate + NADP+ <=> L-Glutamine + 2-Oxoglutarate + NADPH + H+ (R00114, EC 1.4.1.13). Catalysed by glutamate synthase (NADPH) large chain: gltB2 (CPELA_03520); glutamate synthase (NADPH) small chain: gltB1 (CPELA_03515).
* Glycine <=> L-Serine. 5,10-Methylenetetrahydrofolate + Glycine + H2O <=> Tetrahydrofolate + L-Serine (R00945, EC 2.1.2.1). Catalysed by glycine hydroxymethyltransferase: glyA1 (CPELA_07220).
* L-Serine => Pyruvate. L-Serine <=> Pyruvate + Ammonia (R00220, EC 4.3.1.19). Catalysed by threonine dehydratase: ilvA.
* 2-Oxoglutarate <=> L-Glutamate. L-Alanine + 2-Oxoglutarate <=> Pyruvate + L-Glutamate (R00258, EC 2.6.1.2). Catalysed by alanine-synthesizing transaminase: alaA (CPELA_01170).
* (S)-1-Pyrroline-5-carboxylate => L-Proline. L-Proline + NAD+ <=> (S)-1-Pyrroline-5-carboxylate + NADH + H+ (R01248, EC 1.5.1.2). Catalysed by pyrroline-5-carboxylate reductase: proC.
* O-Phospho-L-serine => L-Cysteine. O-Phospho-L-serine + Hydrogen sulfide <=> L-Cysteine + Orthophosphate (R07274, EC 2.5.1.47). Catalysed by cysteine synthase: cysK.
* L-Histidinol => L-Histidine. L-Histidinol + 2 NAD+ + H2O <=> L-Histidine + 2 NADH + 2 H+ (R01158, EC 1.1.1.23). Catalysed by histidinol dehydrogenase: hisD.
* L-Leucine <=> 4-Methyl-2-oxopentanoate. L-Leucine + 2-Oxoglutarate <=> 4-Methyl-2-oxopentanoate + L-Glutamate (R01090, EC 2.6.1.42). Catalysed by branched-chain amino acid aminotransferase: ilvE.

Modules complete in this genome:
* Valine/isoleucine biosynthesis, pyruvate => valine / 2-oxobutanoate => isoleucine (M00019)
* Serine biosynthesis, glycerate-3P => serine (M00020)
* Cysteine biosynthesis, serine => cysteine (M00021)
* Shikimate pathway, phosphoenolpyruvate + erythrose-4P => chorismate (M00022)
* Tryptophan biosynthesis, chorismate => tryptophan (M00023)
* Histidine biosynthesis, PRPP => histidine (M00026)
* Ornithine biosynthesis, glutamate => ornithine (M00028)
* Citrate cycle, first carbon oxidation, oxaloacetate => 2-oxoglutarate (M00010)
* Glycolysis, core module involving three-carbon compounds (M00002)
* PRPP biosynthesis, ribose-5P => PRPP (M00005)
* Pentose phosphate pathway, non-oxidative phase, fructose-6P => ribose-5P (M00007)
* Proline biosynthesis, glutamate => proline (M00015)
* Lysine biosynthesis, succinyl-DAP pathway, aspartate => lysine (M00016)
* Methionine biosynthesis, aspartate => homoserine => methionine (M00017)
* Threonine biosynthesis, aspartate => homoserine => threonine (M00018)
* Isoleucine biosynthesis, threonine => 2-oxobutanoate => isoleucine (M00570)
* Leucine biosynthesis, 2-oxoisovalerate => 2-oxoisocaproate (M00432)
* Arginine biosynthesis, ornithine => arginine (M00844)
